Xenobiotics metabolism in Salmonella enterica subsp enterica serovar Muenchen str 08 1125
Subsystem of AGORA2 Salmonella enterica subsp enterica serovar Muenchen str 08 1125, a genome-scale metabolic model of Salmonella enterica subsp enterica serovar Muenchen str 08 1125, version 2.01. It holds 44 reactions and 41 genes.

- Aldophosphamide + H+ + NADH ⇌ Alcophosphamide + NAD+ in the cytosol. alcophosphamide:NAD+ oxidoreductase, encoded by WP_000864928.1 or L098_RS13795 or WP_000152557.1 or L098_RS03490 or L098_RS12870 or WP_020437909.1.
- H2O + NAD+ + o-Formylbenzoic acid ⇌ 2 H+ + NADH + Phthalate in the cytosol. 2-carboxybenzaldehyde dehydrogenase, encoded by WP_001289141.1 or WP_023223052.1 or L098_RS06605.
- 2-Hydroxy-6-oxo-6-(2-carboxyphenyl)-hexa-2,4-dienoate + H2O ⇌ H+ + 2-Oxopent-4-enoate + Phthalate in the cytosol. 2-Hydroxy-6-oxo-6-(2-carboxyphenyl)-hexa-2,4-dienoate hydrolase, encoded by L098_RS21310.
- 2-Hydroxy-6-oxo-(2-aminophenyl)-hexa-2,4-dienoate + H2O ⇌ anthranilate + H+ + 2-Oxopent-4-enoate in the cytosol. 2-Hydroxy-6-oxo-(2-aminophenyl)-hexa-2,4-dienoate benzoylhydrolase, encoded by L098_RS21310.
- 2-Hydroxy-6-oxo-octa-2,4-dienoate + H2O ⇌ H+ + 2-Oxopent-4-enoate + Propionate in the cytosol. 2-Hydroxy-6-oxo-octa-2,4-dienoate acylhydrolase, encoded by L098_RS21310.
- Cyclohexylamine + H2O + O2 → Cyclohexanone + Hydrogen peroxide + Ammonium in the cytosol. Cyclohexylamine:oxygen oxidoreductase (deaminating), encoded by L098_RS05670 or WP_023197871.1.
- 6-Oxohexanoate + H+ ⇌ Cyclohexan-1,2-dione + H2O in the cytosol. cyclohexane-1,2-dione acylhydrolase (decyclizing), encoded by L098_RS22150.
- cis-2-Chlorodienelactone ⇌ trans-2-Chlorodienelactone in the cytosol. cis-2-Chloro-4-carboxymethylenebut-2-en-1,4-olide cis-trans-isomerase, encoded by L098_RS22145 or WP_021294255.1.
- cis-3-Chloro-2-propene-1-ol + NAD+ ⇌ cis-3-Chloroallyl aldehyde + H+ + NADH in the cytosol. cis-3-Chloro-2-propene-1-ol:NAD+ oxidoreductase, encoded by WP_000864928.1 or WP_000152557.1 or L098_RS13795 or L098_RS03490 or L098_RS12870 or WP_020437909.1.
- Cephalosporin C + H2O ⇌ Acetate + Deacetylcephalosporin C + H+ in the cytosol. Cephalosporin-C acetylhdrolase, encoded by WP_000213959.1.
- 2,2-Dialkylglycine + 2 H+ + Pyruvate ⇌ L-alanine + CO2 + Dialkyl ketone in the cytosol. 2,2-Dialkylglycine carboxylyase(amino-transferring), encoded by WP_000780210.1.
- 3,4-Dichloroaniline + Malonyl-CoA ⇌ N-(3,4-Dichlorophenyl)-malonamate + CoA in the cytosol. Malonyl-CoA:3,4-dichloroaniline N-malonyltransferase, encoded by L098_RS13715 or WP_023222023.1.
- Dichloromethane + H2O ⇌ 2 Hydrochloric Acid + formaldehyde in the cytosol. Dichloromethane chloride-lyase (chloride-hydrolysing), encoded by WP_000281718.1 or L098_RS05000 or L098_RS24485.
- formaldehyde + Mycothiol + NAD+ ⇌ H+ + NADH + S-Formylmycothiol in the cytosol. formaldehyde:NAD+ oxidoreductase (mycothiol-formylating), encoded by L098_RS06605 or WP_001289141.1 or WP_023223052.1.
- 5,6-Dihydro-5-fluorouracil + H2O ⇌ alpha-Fluoro-beta-ureidopropionic acid + H+ in the cytosol. 5,6-dihydro-5-fluorouracil amidohydrolase, encoded by L098_RS16875.
- 5-Deoxy-5-fluorocytidine + H2O + H+ ⇌ 5-Deoxy-5-fluorouridine + Ammonium in the cytosol. 5-deoxy-5-fluorocytidine aminohydrolase, encoded by L098_RS05390.
- H2O + N-Formimino-L-aspartate ⇌ N-Formyl-L-aspartate + Ammonium in the cytosol. N-Formimino-L-aspartate iminohydrolase, encoded by L098_RS05465.
- 5-Fluorodeoxyuridine + ATP ⇌ 5-Fluorodeoxyuridine monophosphate + ADP in the cytosol. ATP:5-fluorodeoxyuridine 5-phosphotransferase, encoded by WP_001173663.1.
- 5-Fluorouridine + ATP ⇌ 5-Fluorouridine monophosphate + ADP in the cytosol. ATP:5-fluorouridine 5-phosphotransferase, encoded by L098_RS11720 or WP_021294469.1.
- 5-Fluorouracil + H+ + 5-Phospho-alpha-D-ribose 1-diphosphate ⇌ 5-Fluorouridine monophosphate + Diphosphate in the cytosol. 5-fluorouridine monophosphate:diphosphate phospho-alpha-D-ribosyl-transferase, encoded by WP_000334205.1 or L098_RS09630.
- ATP + Guanidinoethyl methyl phosphate ⇌ ADP + H+ + N-Phosphoguanidinoethyl methyl phosphate in the cytosol. ATP:guanidinoethyyl-methyl-phosphate phosphotransferase, encoded by WP_000529555.1 or L098_RS17000.
- Chloral Hydrate + H+ + NADH → Trichloroethanol + H2O + NAD+ in the cytosol. Trichloroethanol:NAD+ Oxidoreductase (EC 1.1.1.1), encoded by WP_000152557.1 or L098_RS13795 or WP_000864928.1 or WP_020437909.1 or L098_RS12870 or L098_RS03490. KEGG R07105.
- 2-Hydroxy-4-hydroxymethyl-benzaldehyde + H2O + NAD+ ⇌ 4-Hydroxymethylsalicylate + 2 H+ + NADH in the cytosol. 4-Hydroxymethylsalicylaldehyde: NAD+ Oxidoreductase, encoded by L098_RS06605 or WP_001289141.1 or WP_023223052.1.
- 1-Hydroxy-2-naphthaldehyde + H2O + NAD+ ⇌ 1-Hydroxy-2-naphthoate + 2 H+ + NADH in the cytosol. 1-Hydroxy-2-naphthaldehyde: NAD+ Oxidoreductase, encoded by WP_023223052.1 or WP_001289141.1 or L098_RS06605.
- 6-Oxo-2-hydroxycyclohexane-1-carboxyl-CoA + H2O ⇌ 3-Hydroxypimelyl-CoA + H+ in the cytosol. 2-hydroxy-6-oxocyclohexane-1-carbonyl-CoA hydrolase (decyclizing), encoded by WP_000425487.1 or L098_RS22235.
- 6-Ketoxycyclohex-1-ene-1-carboxyl-CoA + 2 H2O ⇌ 3-Hydroxypimelyl-CoA + H+ in the cytosol. 6-oxocyclohex-1-ene-1-carbonyl-CoA hydrolase (decyclizing), encoded by L098_RS21310.
- 4-Hydroxy-5-phenyltetrahydro-1,3-oxazin-2-one + NAD+ ⇌ 5-Phenyl-1,3-oxazinane-2,4-dione + H+ + NADH in the cytosol. 4-hydroxy-5-phenyltetrahydro-1,3-oxazin-2-one:NAD+ oxidoreductase, encoded by L098_RS03490 or L098_RS12870 or WP_020437909.1 or WP_000864928.1 or WP_000152557.1 or L098_RS13795.
- 3-Isopropylbut-3-enoyl-CoA + H2O ⇌ 3-Isopropylbut-3-enoic acid + CoA + 2 H+ in the cytosol. 3-Isopropylbut-3-enoyl-CoA thioesterase, encoded by L098_RS22235 or WP_000425487.1.
- 4-Isopropenyl-2-ketocyclohexane-1-carboxyl-CoA + H2O ⇌ 3-Isopropenylpimelyl-CoA + H+ in the cytosol. 4-Isopropenyl-2-oxy-cyclohexanecarboxyl-CoA Hydrolase, encoded by L098_RS21310.
- 2-Oxocyclohexane-1-carbonyl-CoA + H2O ⇌ 2 H+ + Pimeloyl-CoA in the cytosol. 2-Ketocyclohexane-1-carboxyl-CoA Hydrolase, encoded by L098_RS22235 or WP_000425487.1.
- ATP + Deoxy-5-methylcytidylate ⇌ 5-Methyldeoxycytidine diphosphate + ADP in the cytosol. ATP:5-methyldeoxycytidine-5-phosphate phosphotransferase, encoded by WP_000224567.1.
- H2O + 2-Hydroxy-3-methylbenzaldehyde + NAD+ ⇌ 3-Methylsalicylate + 2 H+ + NADH in the cytosol. 3-Methylsalicylaldehyde: NAD+ Oxidoreductase, encoded by WP_023223052.1 or WP_001289141.1 or L098_RS06605.
- 1-Naphthaldehyde + H2O + NAD+ ⇌ alpha-Naphthoic acid + 2 H+ + NADH in the cytosol. 1-Naphthaldehyde: NAD+ Oxidoreductase, encoded by WP_001289141.1 or WP_023223052.1 or L098_RS06605.
- 2-Naphthaldehyde + H2O + NAD+ ⇌ beta-Naphthoic acid + 2 H+ + NADH in the cytosol. 2-Naphthaldehyde: NAD+ Oxidoreductase, encoded by L098_RS06605 or WP_023223052.1 or WP_001289141.1.
- 6-Oxo-2-hydroxy-7-(4-chlorophenyl)-3,8,8-trichloroocta-2E,4E,7E- trienoate + H2O ⇌ 2-(4-Chlorophenyl)-3,3-dichloropropenoate + H+ + 2-Hydroxy-3-chloropenta-2,4-dienoate in the cytosol. 6-Oxo-2-hydroxy-7-(4-chlorophenyl)-3,8,8-trichloroocta-2E,4E,7E-trienoate hydrolase, encoded by L098_RS21310.
- H2O + Penicillin ⇌ H+ + Penicilloic acid in the cytosol. Penicillin hydrolase, encoded by L098_RS16875.
- H2O + Pentanamide ⇌ Valeric Acid + Ammonium in the cytosol. Pentanamide amidohydrolase, encoded by WP_001659222.1.
- H2O + Penicillin G → Benzylpenicilloic acid + H+ in the cytosol. Penicillin G Hydrolase, encoded by L098_RS16875.
- H2O + Paraoxon ⇌ 4-nitrophenolate + Diethylphosphoric acid + H+ in the cytosol. Paraoxon Hydrolase, encoded by WP_021294516.1 or L098_RS07310.
- H2O + Parathion ⇌ 4-nitrophenolate + Diethylthiophosphoric acid + H+ in the cytosol. Parathion Hydrolase, encoded by WP_021294516.1 or L098_RS07310.
- 2-Phenyl-1,3-propanediol monocarbamate + NAD+ ⇌ 3-Carbamoyl-2-phenylpropionaldehyde + H+ + NADH in the cytosol. 2-phenyl-1,3-propanediol monocarbamate:NAD+ oxidoreductase, encoded by WP_020437909.1 or L098_RS03490 or L098_RS12870 or WP_000864928.1 or L098_RS13795 or WP_000152557.1.
- NAD+ + trans-3-Chloro-2-propene-1-ol ⇌ H+ + NADH + trans-3-Chloroallyl aldehyde in the cytosol. trans-3-Chloro-2-propene-1-ol:NAD+ oxidoreductase, encoded by WP_000152557.1 or L098_RS13795 or WP_000864928.1 or L098_RS03490 or L098_RS12870 or WP_020437909.1.
- 6-Thioinosine 5-monophosphate + H2O + NAD+ ⇌ 6-Thioxanthine 5-monophosphate + H+ + NADH in the cytosol. 6-thioinosine 5-monophosphate:NAD+ oxidoreductase, encoded by WP_000944174.1.
- ATP + Viomycin ⇌ ADP + H+ + O-Phosphoviomycin in the cytosol. ATP:viomycin O-phosphotransferase, encoded by WP_000002900.1 or L098_RS00290.

Genes: WP_000864928.1, L098_RS13795, WP_000152557.1, L098_RS03490, L098_RS12870, WP_020437909.1, WP_001289141.1, WP_023223052.1, L098_RS06605, L098_RS05670, WP_023197871.1, L098_RS22150, L098_RS22145, WP_021294255.1, WP_000213959.1, WP_000780210.1, L098_RS13715, WP_023222023.1, WP_000281718.1, L098_RS05000, L098_RS24485, L098_RS16875, L098_RS05390, L098_RS05465, WP_001173663.1, L098_RS11720, WP_021294469.1, WP_000334205.1, L098_RS09630, WP_000529555.1, L098_RS17000, L098_RS21310, WP_000425487.1, L098_RS22235, WP_000224567.1, WP_001659222.1, WP_021294516.1, L098_RS07310, WP_000944174.1, WP_000002900.1, L098_RS00290